One subsystem of model_tgondii_dss (BioSystemsUM/merlinv4_paper), a genome-scale metabolic model of Toxoplasma gondii ME49: 19 reactions and 11 genes.

reaction | equation | compartment | EC | gene rule | PMID
5-(N-Methyl-4,5-dihydro-1H-pyrrol-2-yl)pyridin-2-ol + H2O <=> 6-Hydroxypseudooxynicotine | H2O + 5-(N-Methyl-4,5-dihydro-1H-pyrrol-2-yl)pyridin-2-ol ⇌ 6-Hydroxypseudooxynicotine | inside | 1.5.3.5, 1.5.3.6 | - | -
ATP + NAD+ <=> ADP + NADP+ | ATP + NAD+ ⇌ ADP + NADP+ | inside | 2.7.1.23 | TGME49_244700 | -
NAD+ + H2O <=> AMP + Nicotinamide D-ribonucleotide | H2O + NAD+ ⇌ AMP + Nicotinamide D-ribonucleotide | inside | 3.6.1.9, 3.6.1.22 | TGME49_202300 | -
ATP + Nicotinamide D-ribonucleotide <=> Diphosphate + NAD+ | ATP + Nicotinamide D-ribonucleotide ⇌ Diphosphate + NAD+ | inside | 2.7.7.18, 2.7.7.1 | TGME49_305840 | -
Nicotinamide D-ribonucleotide + H2O <=> Nicotinamide-beta-riboside + Orthophosphate | H2O + Nicotinamide D-ribonucleotide ⇌ Nicotinamide-beta-riboside + Orthophosphate | inside | 3.1.3.5 | TGME49_216810 or TGME49_239620 | -
Nicotinamide-beta-riboside + Orthophosphate <=> Nicotinamide + alpha-D-Ribose 1-phosphate | Nicotinamide-beta-riboside + Orthophosphate ⇌ Nicotinamide + alpha-D-Ribose 1-phosphate | inside | 2.4.2.1 | PNP or TGME49_310640 | -
Nicotinamide + H2O <=> Nicotinate + Ammonia | H2O + Nicotinamide ⇌ Nicotinate + Ammonia | inside | 3.5.1.19 | TGME49_281990 | -
Nicotinate D-ribonucleoside + Orthophosphate <=> Nicotinate + alpha-D-Ribose 1-phosphate + H+ | Nicotinate D-ribonucleoside + Orthophosphate ⇌ H+ + Nicotinate + alpha-D-Ribose 1-phosphate | inside | 2.4.2.1 | PNP or TGME49_310640 | -
Nicotinate D-ribonucleotide + Diphosphate + ADP + Orthophosphate <=> Nicotinate + 5-Phospho-alpha-D-ribose 1-diphosphate + ATP + H2O + H+ | Diphosphate + ADP + Orthophosphate + Nicotinate D-ribonucleotide ⇌ H2O + H+ + Nicotinate + ATP + 5-Phospho-alpha-D-ribose 1-diphosphate | inside | 6.3.4.21 | TGME49_208530 | -
NAD+ + Protein N6-acetyl-L-lysine + H2O <=> Nicotinamide + Protein lysine + O-Acetyl-ADP-ribose + H+ | H2O + Protein N6-acetyl-L-lysine + NAD+ ⇌ O-Acetyl-ADP-ribose + H+ + Nicotinamide + Protein lysine | inside | 2.3.1.286 | SIR2 | -
NAD+ + Histone N6-acetyl-L-lysine + H2O <=> Nicotinamide + Histone-L-lysine + O-Acetyl-ADP-ribose + H+ | H2O + Histone N6-acetyl-L-lysine + NAD+ ⇌ O-Acetyl-ADP-ribose + H+ + Nicotinamide + Histone-L-lysine | inside | 2.3.1.286 | SIR2 | -
N-Methylmyosmine + H2O <=> Pseudooxynicotine | H2O + N-Methylmyosmine ⇌ Pseudooxynicotine | inside | - | - | -
2,6-Dihydroxypseudooxynicotine <=> 2,6-Dihydroxy-N-methylmyosmine + H2O | 2,6-Dihydroxypseudooxynicotine ⇌ H2O + 2,6-Dihydroxy-N-methylmyosmine | inside | - | - | -
2 2,3,6-Trihydroxypyridine + 2 Oxygen <=> Blue pigment + 2 Hydrogen peroxide | 2 Oxygen + 2 2,3,6-Trihydroxypyridine ⇌ Blue pigment + 2 Hydrogen peroxide | inside | - | - | -
ATP + Deamino-NAD+ + Ammonia <=> AMP + Diphosphate + NAD+ | Ammonia + ATP + Deamino-NAD+ ⇌ Diphosphate + AMP + NAD+ | inside | 6.3.1.5, 6.3.5.1 | TGME49_269800 | -
Nicotinate D-ribonucleotide + H2O <=> Nicotinate D-ribonucleoside + Orthophosphate | H2O + Nicotinate D-ribonucleotide ⇌ Nicotinate D-ribonucleoside + Orthophosphate | inside | 3.1.3.5 | TGME49_239620 or TGME49_216810 | -
ATP + Nicotinate D-ribonucleotide <=> Diphosphate + Deamino-NAD+ | ATP + Nicotinate D-ribonucleotide ⇌ Diphosphate + Deamino-NAD+ | inside | 2.7.7.18, 2.7.7.1 | TGME49_305840 | -
ATP + Deamino-NAD+ + L-Glutamine + H2O <=> AMP + Diphosphate + NAD+ + L-Glutamate | H2O + ATP + Deamino-NAD+ + L-Glutamine ⇌ Diphosphate + L-Glutamate + AMP + NAD+ | inside | 6.3.5.1 | TGME49_269800 | -
Deamino-NAD+ + H2O <=> AMP + Nicotinate D-ribonucleotide | H2O + Deamino-NAD+ ⇌ AMP + Nicotinate D-ribonucleotide | inside | 3.6.1.9, 3.6.1.22 | TGME49_202300 | -

Genes: TGME49_305840, TGME49_281990, TGME49_216810, TGME49_239620, TGME49_244700, TGME49_202300, TGME49_269800, PNP, TGME49_310640, SIR2, TGME49_208530

Subsystem: Nicotinate and nicotinamide metabolism